Butanoate metabolism in an organism or community that the file does not name
Subsystem of JX_bin_10_pep (JianfengLiu1/Biohydrogen_GEMs_iMeta), a genome-scale metabolic model of an organism or community that the file does not name. It holds 8 reactions and 4 genes.
The model file names no subsystems; reactions are grouped by the subsystem or pathway that their identifiers have in BiGG, VMH, KEGG or MetaCyc, so a group may be only a fragment of its pathway.

1. AAAN
   Acetaldehyde + Acetyl-CoA + H+ + Nicotinamide adenine dinucleotide - reduced <=> S-acetoin + Coenzyme A + Nicotinamide adenine dinucleotide  (cytosol)

2. Butyrate kinase, EC 2.7.2.7
   ATP + Butyrate (n-C4:0) <=> ADP + Butanoyl phosphate  (cytosol)
   Genes: JX_bin_10_GM001331

3. Phosphate butyryltransferase, EC 2.3.1.19
   Butanoyl-CoA + Phosphate <=> Butanoyl phosphate + Coenzyme A  (cytosol)
   Genes: JX_bin_10_GM001330

4. HCO3 equilibration reaction, EC 4.2.1.1
   CO2 + H2O <=> H+ + Bicarbonate  (cytosol)
   Genes: none (spontaneous)

5. T2ECR
   Crotonoyl-CoA + H+ + Nicotinamide adenine dinucleotide phosphate - reduced => Butanoyl-CoA + Nicotinamide adenine dinucleotide phosphate  (cytosol)
   Genes: JX_bin_10_GM000795

6. ACTD_1
   Diacetyl + Nicotinamide adenine dinucleotide - reduced + H+ => R Acetoin + Nicotinamide adenine dinucleotide  (cytosol)
   Genes: JX_bin_10_GM000566

7. Acetoin dehydrogenase
   R Acetoin + Nicotinamide adenine dinucleotide phosphate => Diacetyl + H+ + Nicotinamide adenine dinucleotide phosphate - reduced  (cytosol)

8. SAOR
   Diacetyl + Nicotinamide adenine dinucleotide - reduced + H+ => S-acetoin + Nicotinamide adenine dinucleotide  (cytosol)
   Genes: JX_bin_10_GM000566

Genes: JX_bin_10_GM000566, JX_bin_10_GM001331, JX_bin_10_GM001330, JX_bin_10_GM000795